One subsystem of Coprococcus_catus_GD_7_kbase_refined (hzauzqy/Exogenous-Nutrients), a genome-scale metabolic model of Pseudocoprococcus catus: 14 reactions and 15 genes.

reaction | equation | compartment | EC | gene rule | PMID
aspartate kinase, irreversible | L-aspartate + ATP => 4-Phospho-L-aspartate + ADP | cytosol | - | Coprococcus_catus_GD7.fna_assembly.RAST.CDS.735 | -
aspartate-semialdehyde dehydrogenase | L-Aspartate 4-semialdehyde + Nicotinamide adenine dinucleotide phosphate + hydrogenphosphate <=> 4-Phospho-L-aspartate + proton + Nicotinamide adenine dinucleotide phosphate - reduced | cytosol | 1.2.1.11 | Coprococcus_catus_GD7.fna_assembly.RAST.CDS.3358 | -
choline dehydrogenase | Choline + Nicotinamide adenine dinucleotide => betaine aldehyde + proton + Nicotinamide adenine dinucleotide - reduced | cytosol | 1.1.1, 1.1.1.1 | Coprococcus_catus_GD7.fna_assembly.RAST.CDS.2593 or Coprococcus_catus_GD7.fna_assembly.RAST.CDS.391 | -
homoserine dehydrogenase (NADH) | L-homoserine + Nicotinamide adenine dinucleotide <=> L-Aspartate 4-semialdehyde + proton + Nicotinamide adenine dinucleotide - reduced | cytosol | - | Coprococcus_catus_GD7.fna_assembly.RAST.CDS.1640 | -
homoserine dehydrogenase (NADPH) | L-homoserine + Nicotinamide adenine dinucleotide phosphate <=> L-Aspartate 4-semialdehyde + proton + Nicotinamide adenine dinucleotide phosphate - reduced | cytosol | 1.1.1.3 | Coprococcus_catus_GD7.fna_assembly.RAST.CDS.1640 | -
homoserine kinase | ATP + L-homoserine => ADP + proton + O-phosphonato-L-homoserine(2-) | cytosol | 2.7.1.39 | Coprococcus_catus_GD7.fna_assembly.RAST.CDS.402 | -
Threonine Synthase | Water + O-phosphonato-L-homoserine(2-) => hydrogenphosphate + L-threonine | cytosol | 4.2.3.1 | Coprococcus_catus_GD7.fna_assembly.RAST.CDS.2029 | -
Threonine Aldolase | L-threonine <=> Acetaldehyde + Glycine | cytosol | - | Coprococcus_catus_GD7.fna_assembly.RAST.CDS.36 | -
Glycine Hydroxymethyltransferase, Reversible | L-serine + 5,6,7,8-Tetrahydrofolate <=> Glycine + Water + 5,10-Methylenetetrahydrofolate | cytosol | 2.1.2.1 | Coprococcus_catus_GD7.fna_assembly.RAST.CDS.3441 | -
L-Threonine Deaminase | L-threonine => 2-Oxobutanoate + Ammonium | cytosol | 4.3.1.19 | Coprococcus_catus_GD7.fna_assembly.RAST.CDS.1146 | -
3-Phospho-D-glycerateNAD+ 2-oxidoreductase | 3-Phospho-D-glycerate + Nicotinamide adenine dinucleotide <=> 3-phosphonatooxypyruvate(3-) + proton + Nicotinamide adenine dinucleotide - reduced | cytosol | - | Coprococcus_catus_GD7.fna_assembly.RAST.CDS.1128 or Coprococcus_catus_GD7.fna_assembly.RAST.CDS.120 or Coprococcus_catus_GD7.fna_assembly.RAST.CDS.3488 or Coprococcus_catus_GD7.fna_assembly.RAST.CDS.3120 | -
Phosphoserine Transaminase | 3-phosphonatooxypyruvate(3-) + L-glutamate => 2-Oxoglutarate + O-Phospho-L-serine | cytosol | 2.6.1.52 | Coprococcus_catus_GD7.fna_assembly.RAST.CDS.3487 | -
Phosphoserine Phosphatase (L-Serine) | Water + O-Phospho-L-serine => hydrogenphosphate + L-serine | cytosol | 3.1.3.3 | Coprococcus_catus_GD7.fna_assembly.RAST.CDS.402 | -
L-allo-Threonine Aldolase | L-Allo-threonine => Acetaldehyde + Glycine | cytosol | - | Coprococcus_catus_GD7.fna_assembly.RAST.CDS.36 | -

Subsystem: Glycine, serine, alanine, and threonine metabolism